Oxidative Phosphorylation in Achromobacter xylosoxidans
Subsystem of Achromobacter xylosoxidans GCA_001298795.1 (cristalzucsd/Achromobacter_xylosoxidans), a genome-scale metabolic model of Achromobacter xylosoxidans. It holds 30 reactions and 71 genes.
The model file names no subsystems; reactions are grouped by the subsystem or pathway that their identifiers have in BiGG, VMH, KEGG or MetaCyc, so a group may be only a fragment of its pathway.

1. Glycerol-3-phosphate dehydrogenase (ubiquinone-8) (G3PD5)
   Glycerol 3-phosphate + Ubiquinone-8 -> Dihydroxyacetone phosphate + Ubiquinol-8  (cytoplasm)
   Genes: G_CUI28776__46__1 or G_CUI54915__46__1

2. Thioredoxin reductase (NADPH) (TRDR), EC 1.8.1.9, 1.6.4.5
   H+ + Oxidized thioredoxin + NADPH -> NADP+ + Reduced thioredoxin  (cytoplasm)
   Genes: G_CUJ06379__46__1 or G_CUJ47813__46__1 or G_CUI29190__46__1 or G_CUI29954__46__1

3. NADH dehydrogenase (ubiquinone-8 ) (NADH5)
   H+ + Ubiquinone-8 + NADH -> NAD+ + Ubiquinol-8  (cytoplasm)
   Genes: G_CUI94696__46__1 or (G_CUJ22931__46__1 and G_CUJ22953__46__1 and G_CUJ22975__46__1 and G_CUJ22997__46__1 and G_CUJ23022__46__1 and G_CUJ23050__46__1 and G_CUJ23077__46__1 and G_CUJ23107__46__1 and G_CUJ23135__46__1 and G_CUJ23157__46__1 and G_CUJ23183__46__1 and G_CUJ23209__46__1 and G_CUJ23239__46__1)

4. NAD(P) transhydrogenase (periplasm) (THD2pp), EC 1.6.1.1
   2 H+ [periplasm] + NADP+ [cytoplasm] + NADH [cytoplasm] -> 2 H+ [cytoplasm] + NAD+ [cytoplasm] + NADPH [cytoplasm]
   Genes: G_CUJ53995__46__1 and G_CUJ53960__46__1

5. ATP synthase (four protons for one ATP) (periplasm) (ATPS4rpp), EC 3.6.3.14
   4 H+ [periplasm] + ADP [cytoplasm] + Phosphate [cytoplasm] <-> 3 H+ [cytoplasm] + ATP [cytoplasm] + H2O [cytoplasm]
   Genes: G_CUJ06708__46__1 and G_CUJ06708__46__1 and G_CUJ06708__46__1 and G_CUJ06770__46__1 and G_CUJ06793__46__1 and G_CUJ06793__46__1 and (G_CUJ06839__46__1 or G_CUJ06839__46__1) and G_CUJ06861__46__1

6. Glucose dehydrogenase (ubiquinone-8 as acceptor) (periplasm) (GLCDpp)
   H2O [periplasm] + D-Glucose [periplasm] + Ubiquinone-8 [cytoplasm] -> H+ [periplasm] + D-Gluconate [periplasm] + Ubiquinol-8 [cytoplasm]
   Genes: G_CUI33722__46__1

7. Cytochrome oxidase bd (ubiquinol-8: 2 protons) (periplasm) (CYTBDpp)
   2 H+ [cytoplasm] + 0.5 O2 [cytoplasm] + Ubiquinol-8 [cytoplasm] -> 2 H+ [periplasm] + H2O [cytoplasm] + Ubiquinone-8 [cytoplasm]
   Genes: (G_CUJ59922__46__1 or G_CUI85773__46__1 or G_CUJ57387__46__1) and (G_CUJ59904__46__1 or G_CUI85743__46__1 or G_CUJ57374__46__1) and G_CUJ57362__46__1

8. L-Lactate dehydrogenase (ubiquinone) (L_LACD2), EC 1.1.2.3
   Ubiquinone-8 + L-Lactate -> Ubiquinol-8 + Pyruvate  (cytoplasm)
   Genes: G_CUJ76769__46__1 or G_CUJ35603__46__1 or G_CUI34036__46__1 or G_CUI50135__46__1 or G_CUI79933__46__1 or G_CUJ57820__46__1

9. Pyruvate oxidase (POX)
   H2O + Ubiquinone-8 + Pyruvate -> Acetate + Ubiquinol-8 + CO2  (cytoplasm)
   Genes: G_CUI92269__46__1

10. NADPH Quinone Reductase (Ubiquinone-8) (NADPHQR2)
   H+ + Ubiquinone-8 + NADPH -> Ubiquinol-8 + NADP+  (cytoplasm)
   Genes: G_CUJ23183__46__1 or G_CUI29501__46__1 or G_CUJ23239__46__1 or G_CUJ23209__46__1

11. Polyphosphate kinase (PPK2)
   ATP + Diphosphate -> Inorganic triphosphate + ADP  (cytoplasm)
   Genes: G_CUJ17345__46__1

12. Polyphosphate kinase (PPK)
   Phosphate + ATP -> ADP + Diphosphate  (cytoplasm)
   Genes: G_CUJ17345__46__1

13. D-lactate dehydrogenase (LDH_D2)
   Ubiquinone-8 + D-Lactate -> Ubiquinol-8 + Pyruvate  (cytoplasm)
   Genes: G_CUI87697__46__1

14. Quinol monooxygenase (Ubiquinol-8) (QMO2)
   2 O2 + Ubiquinol-8 -> 2 H+ + 2 Superoxide anion + Ubiquinone-8  (cytoplasm)

15. Hydrogenase (ubiquinone-8: 2 protons) (periplasm) (HYD1pp)
   2 H+ [cytoplasm] + Ubiquinone-8 [cytoplasm] + Hydrogen [cytoplasm] -> 2 H+ [periplasm] + Ubiquinol-8 [cytoplasm]
   Genes: G_CUJ22931__46__1 or G_CUJ22931__46__1

16. Cytochrome oxidase bo3 (ubiquinol-8: 4 protons) (periplasm) (CYTBO3_4pp)
   4 H+ [cytoplasm] + 0.5 O2 [cytoplasm] + Ubiquinol-8 [cytoplasm] -> 4 H+ [periplasm] + H2O [cytoplasm] + Ubiquinone-8 [cytoplasm]
   Genes: (G_CUJ10411__46__1 or G_CUI90628__46__1) and (G_CUJ10436__46__1 or G_CUJ10436__46__1 or G_CUI90603__46__1) and (G_CUJ10387__46__1 or G_CUI90653__46__1) and (G_CUI90679__46__1 or G_CUI88751__46__1)

17. NADH dehydrogenase (ubiquinone-8 & 3 protons) (periplasm) (NADH16pp), EC 1.6.5.3
   4 H+ [cytoplasm] + Ubiquinone-8 [cytoplasm] + NADH [cytoplasm] -> 3 H+ [periplasm] + NAD+ [cytoplasm] + Ubiquinol-8 [cytoplasm]
   Genes: G_CUJ25757__46__1

18. Crotonobetaine-CoA Ligase (CTBTCAL2)
   Crotonobetaine + ATP + CoA -> ADP + Phosphate + Crotonobetainyl-CoA  (cytoplasm)
   Genes: G_CUI40501__46__1

19. Carnityl-CoA dehydratse (CRNCDH), EC 4.2.1.149
   L-Carnitinyl-CoA <-> H2O + Crotonobetainyl-CoA  (cytoplasm)
   Genes: G_CUJ67581__46__1

20. D-Carnitine-CoA Ligase (CRNDCAL2)
   ATP + D-Carnitine + CoA -> ADP + Phosphate + D-carnitinyl-CoA  (cytoplasm)
   Genes: G_CUI40501__46__1

21. Carnitine-CoA racemase (CRNCAR), EC 5.1.1
   L-Carnitinyl-CoA <-> D-carnitinyl-CoA  (cytoplasm)
   Genes: G_CUJ67581__46__1

22. Carnitine-CoA Ligase (CRNCAL2)
   ATP + L-Carnitine + CoA -> ADP + Phosphate + L-Carnitinyl-CoA  (cytoplasm)
   Genes: G_CUI40501__46__1

23. Succinate dehydrogenase (irreversible) (SUCDi)
   Ubiquinone-8 + Succinate -> Ubiquinol-8 + Fumarate  (cytoplasm)
   Genes: G_CUJ26646__46__1 and G_CUJ26673__46__1 and G_CUJ26602__46__1 and G_CUJ26623__46__1 and G_CUJ26701__46__1 and G_CUJ55457__46__1

24. NAD transhydrogenase (NADTRHD), EC 1.6.1.3, 1.6.1.2, 1.6.1.1
   NAD+ + NADPH -> NADP+ + NADH  (cytoplasm)
   Genes: G_CUJ53995__46__1 and G_CUJ53976__46__1 and G_CUJ53960__46__1

25. Nitrite Reductase (NADH) (NTRIR2x), EC 1.7.1.4, 1.7.1.15
   5 H+ + 3 NADH + Nitrite -> 3 NAD+ + Ammonium + 2 H2O  (cytoplasm)
   Genes: G_CUI91209__46__1 and G_CUI91234__46__1

26. Glycerol-3-phosphate dehydrogenase (demethylmenaquinone-8) (G3PD7), EC 1.1.99.5
   Glycerol 3-phosphate + 2-Demethylmenaquinone 8 -> Dihydroxyacetone phosphate + 2-Demethylmenaquinol 8  (cytoplasm)
   Genes: G_CUJ57249__46__1

27. Dimethyl sulfoxide reductase (Demethylmenaquinol 8) (DMSOR2)
   2-Demethylmenaquinol 8 + Dimethyl sulfoxide -> 2-Demethylmenaquinone 8 + H2O + Dimethyl sulfide  (cytoplasm)
   Genes: G_CUJ35054__46__1 and G_CUJ35028__46__1 and G_CUJ35005__46__1

28. Hydrogenase (Demethylmenaquinone-8: 2 protons) (periplasm) (HYD3pp), EC 1.18.99.1
   2 H+ [cytoplasm] + 2-Demethylmenaquinone 8 [cytoplasm] + Hydrogen [cytoplasm] -> 2 H+ [periplasm] + 2-Demethylmenaquinol 8 [cytoplasm]
   Genes: G_CUJ35054__46__1

29. Trimethylamine N-oxide reductase (demethylmenaquinol 8) (periplasm) (TMAOR2pp)
   H+ [periplasm] + Trimethylamine N-oxide [periplasm] + 2-Demethylmenaquinol 8 [cytoplasm] -> H2O [periplasm] + Trimethylamine [periplasm] + 2-Demethylmenaquinone 8 [cytoplasm]
   Genes: G_CUJ35104__46__1 and G_CUJ35129__46__1

30. Dimethyl sulfoxide reductase (Demethylmenaquinol 8) (periplasm) (DMSOR2pp)
   Dimethyl sulfoxide [periplasm] + 2-Demethylmenaquinol 8 [cytoplasm] -> H2O [periplasm] + Dimethyl sulfide [periplasm] + 2-Demethylmenaquinone 8 [cytoplasm]
   Genes: G_CUJ35129__46__1 and G_CUJ35104__46__1

Genes: G_CUI28776__46__1, G_CUI54915__46__1, G_CUI92269__46__1, G_CUJ57249__46__1, G_CUJ67581__46__1, G_CUJ06379__46__1, G_CUJ47813__46__1, G_CUI29190__46__1, G_CUI29954__46__1, G_CUI94696__46__1, G_CUJ22931__46__1, G_CUJ22953__46__1, G_CUJ22975__46__1, G_CUJ22997__46__1, G_CUJ23022__46__1, G_CUJ23050__46__1, G_CUJ23077__46__1, G_CUJ23107__46__1, G_CUJ23135__46__1, G_CUJ23157__46__1, G_CUJ23183__46__1, G_CUJ23209__46__1, G_CUJ23239__46__1, G_CUJ35054__46__1, G_CUJ35028__46__1, G_CUJ35005__46__1, G_CUJ53995__46__1, G_CUJ53960__46__1, G_CUJ06708__46__1, G_CUJ06770__46__1, G_CUJ06793__46__1, G_CUJ06839__46__1, G_CUJ06861__46__1, G_CUI33722__46__1, G_CUJ59922__46__1, G_CUI85773__46__1, G_CUJ57387__46__1, G_CUJ59904__46__1, G_CUI85743__46__1, G_CUJ57374__46__1, G_CUJ57362__46__1, G_CUJ76769__46__1, G_CUJ35603__46__1, G_CUI34036__46__1, G_CUI50135__46__1, G_CUI79933__46__1, G_CUJ57820__46__1, G_CUI29501__46__1, G_CUJ17345__46__1, G_CUI87697__46__1, G_CUJ10411__46__1, G_CUI90628__46__1, G_CUJ10436__46__1, G_CUI90603__46__1, G_CUJ10387__46__1, G_CUI90653__46__1, G_CUI90679__46__1, G_CUI88751__46__1, G_CUJ25757__46__1, G_CUI40501__46__1, G_CUJ26646__46__1, G_CUJ26673__46__1, G_CUJ26602__46__1, G_CUJ26623__46__1, G_CUJ26701__46__1, G_CUJ55457__46__1, G_CUJ53976__46__1, G_CUI91209__46__1, G_CUI91234__46__1, G_CUJ35104__46__1, G_CUJ35129__46__1